D-Glutamine and D-glutamate metabolism in Gemmiger formicilis (metagenomic species pangenome msp_0374)
Subsystem of Gut microbiome atlas model msp_0374, a genome-scale metabolic model of Gemmiger formicilis (metagenomic species pangenome msp_0374). It holds 3 reactions.
The model file names no subsystems; reactions are grouped by the subsystem or pathway that their identifiers have in BiGG, VMH, KEGG or MetaCyc, so a group may be only a fragment of its pathway.

1. L-Glutamate racemase (rxn00193), EC 5.1.1.3
   L-Glutamate <=> D-Glutamate  (cytosol)

2. UDP-N-acetylmuramoyl-L-alanine:D-glutamate ligase(ADP-forming) (rxn02008), EC 6.3.2.9
   ATP + D-Glutamate + UDP-N-acetylmuramoyl-L-alanine => ADP + Phosphate + H+ + UDP-N-acetylmuramoyl-L-alanyl-D-glutamate  (cytosol)

3. UDP-N-acetylmuramate:L-alanine ligase (ADP-forming) (rxn02286), EC 6.3.2.8
   ATP + L-Alanine + UDP-MurNAc => ADP + Phosphate + H+ + UDP-N-acetylmuramoyl-L-alanine  (cytosol)